AGORA 1.03 Clostridium sp M62/1: Fatty acid synthesis
Organism: Clostridium sp M62/1
110 reactions and 13 genes.

1. 3-oxoacyl-[acyl-carrier-protein] synthase (n-C10:0), EC 2.3.1.86
   H+ + Malonyl-[acyl-carrier protein] + Octanoyl-ACP (n-C8:0ACP) -> 3-Oxodecanoyl-[acyl-carrier protein] + acyl carrier protein + CO2  (cytosol)
   Genes: 411486.3.peg.2601 and 411486.3.peg.2606

2. 3-oxoacyl-[acyl-carrier-protein] reductase (n-C10:0), EC 1.1.1.100, 2.3.1.-, 2.3.1.85
   3-Oxodecanoyl-[acyl-carrier protein] + H+ + NADPH <-> (R)-3-Hydroxydecanoyl-[acyl-carrier protein] + NADP+  (cytosol)
   Genes: (411486.3.peg.2131 and 411486.3.peg.428) or 411486.3.peg.2564 or (411486.3.peg.2602 and 411486.3.peg.3510) or 411486.3.peg.3030

3. 3-hydroxyacyl-[acyl-carrier-protein] dehydratase (n-C10:0), EC 2.3.1.-, 2.3.1.85, 2.3.1.86
   (R)-3-Hydroxydecanoyl-[acyl-carrier protein] -> H2O + trans-Dec-2-enoyl-[acyl-carrier protein]  (cytosol)
   Genes: 411486.3.peg.2599

4. acyl-[acyl-carrier-protein] synthetase  (n-C12:0), EC 6.2.1.
   acyl carrier protein + ATP + laurate -> AMP + Dodecanoyl-ACP (n-C12:0ACP) + Diphosphate  (cytosol)

5. 3-oxoacyl-[acyl-carrier-protein] synthase (n-C14:0), EC 2.3.1.86
   Dodecanoyl-ACP (n-C12:0ACP) + H+ + Malonyl-[acyl-carrier protein] -> 3-Oxotetradecanoyl-[acyl-carrier protein] + acyl carrier protein + CO2  (cytosol)
   Genes: 411486.3.peg.2601 and 411486.3.peg.2606

6. 3-oxoacyl-[acyl-carrier-protein] reductase (n-C14:0), EC 1.1.1.100, 2.3.1.-, 2.3.1.85
   3-Oxotetradecanoyl-[acyl-carrier protein] + H+ + NADPH <-> (R)-3-Hydroxytetradecanoyl-[acyl-carrier protein] + NADP+  (cytosol)
   Genes: (411486.3.peg.2131 and 411486.3.peg.428) or 411486.3.peg.2564 or (411486.3.peg.2602 and 411486.3.peg.3510) or 411486.3.peg.3030

7. 3-hydroxyacyl-[acyl-carrier-protein] dehydratase (n-C14:0), EC 2.3.1.-, 2.3.1.85, 2.3.1.86
   (R)-3-Hydroxytetradecanoyl-[acyl-carrier protein] -> H2O + trans-Tetradec-2-enoyl-[acyl-carrier protein]  (cytosol)
   Genes: 411486.3.peg.2599

8. 10-methyl-undecanoyl-ACPmalonyl-[acyl-carrier-protein] C-acyltransferase (decarboxylating)
   10-methyl-undecanoyl-ACP + H+ + Malonyl-[acyl-carrier protein] -> 12-methyl-3-oxo-tridecanoyl-ACP + acyl carrier protein + CO2  (cytosol)
   Genes: 411486.3.peg.2601 and 411486.3.peg.2606

9. 12-methyl-3-oxo-tridecanoyl-ACPNADP+ oxidoreductase
   12-methyl-3-oxo-tridecanoyl-ACP + H+ + NADPH <-> 12-methyl-3-hydroxy-tridecanoyl-ACP + NADP+  (cytosol)
   Genes: (411486.3.peg.2131 and 411486.3.peg.428) or 411486.3.peg.2564 or (411486.3.peg.2602 and 411486.3.peg.3510) or 411486.3.peg.3030

10. 12-methyl-3-hydroxy-tridecanoyl-ACP hydro-lyase
   12-methyl-3-hydroxy-tridecanoyl-ACP -> 12-methyl-trans-tridec-2-enoyl-ACP + H2O  (cytosol)
   Genes: 411486.3.peg.2599

11. 10-methyl-dodecanoyl-ACPmalonyl-[acyl-carrier-protein] C-acyltransferase (decarboxylating)
   10-methyl-dodecanoyl-ACP + H+ + Malonyl-[acyl-carrier protein] -> 12-methyl-3-oxo-tetra-decanoyl-ACP + acyl carrier protein + CO2  (cytosol)
   Genes: 411486.3.peg.2601 and 411486.3.peg.2606

12. 12-methyl-3-oxo-tetra-decanoyl-ACPNADP+ oxidoreductase
   12-methyl-3-oxo-tetra-decanoyl-ACP + H+ + NADPH <-> 12-methyl-3-hydroxy-tetra-decanoyl-ACP + NADP+  (cytosol)
   Genes: (411486.3.peg.2131 and 411486.3.peg.428) or 411486.3.peg.2564 or (411486.3.peg.2602 and 411486.3.peg.3510) or 411486.3.peg.3030

13. 12-methyl-3-hydroxy-tetra-decanoyl-ACP hydro-lyase
   12-methyl-3-hydroxy-tetra-decanoyl-ACP -> 12-methyl-trans-tetra-dec-2-enoyl-ACP + H2O  (cytosol)
   Genes: 411486.3.peg.2599

14. 11-methyl-dodecanoyl-ACPmalonyl-[acyl-carrier-protein] C-acyltransferase (decarboxylating)
   11-methyl-dodecanoyl-ACP + H+ + Malonyl-[acyl-carrier protein] -> 13-methyl-3-oxo-tetra-decanoyl-ACP + acyl carrier protein + CO2  (cytosol)
   Genes: 411486.3.peg.2601 and 411486.3.peg.2606

15. 13-methyl-3-oxo-tetra-decanoyl-ACPNADP+ oxidoreductase
   13-methyl-3-oxo-tetra-decanoyl-ACP + H+ + NADPH <-> 13-methyl-3-hydroxy-tetra-decanoyl-ACP + NADP+  (cytosol)
   Genes: (411486.3.peg.2131 and 411486.3.peg.428) or 411486.3.peg.2564 or (411486.3.peg.2602 and 411486.3.peg.3510) or 411486.3.peg.3030

16. 13-methyl-3-hydroxy-tetra-decanoyl-ACP hydro-lyase
   13-methyl-3-hydroxy-tetra-decanoyl-ACP -> 13-methyl-trans-tetra-dec-2-enoyl-ACP + H2O  (cytosol)
   Genes: 411486.3.peg.2599

17. 3-oxoacyl-[acyl-carrier-protein] synthase (n-C12:0), EC 2.3.1.86
   Decanoyl-ACP (n-C10:0ACP) + H+ + Malonyl-[acyl-carrier protein] -> 3-Oxododecanoyl-[acyl-carrier protein] + acyl carrier protein + CO2  (cytosol)
   Genes: 411486.3.peg.2601 and 411486.3.peg.2606

18. 3-oxoacyl-[acyl-carrier-protein] reductase (n-C12:0), EC 1.1.1.100, 2.3.1.-, 2.3.1.85
   3-Oxododecanoyl-[acyl-carrier protein] + H+ + NADPH <-> (R)-3-Hydroxydodecanoyl-[acyl-carrier protein] + NADP+  (cytosol)
   Genes: (411486.3.peg.2131 and 411486.3.peg.428) or 411486.3.peg.2564 or (411486.3.peg.2602 and 411486.3.peg.3510) or 411486.3.peg.3030

19. 3-hydroxyacyl-[acyl-carrier-protein] dehydratase (n-C12:0), EC 2.3.1.-, 2.3.1.85, 2.3.1.86
   (R)-3-Hydroxydodecanoyl-[acyl-carrier protein] -> H2O + trans-Dodec-2-enoyl-[acyl-carrier protein]  (cytosol)
   Genes: 411486.3.peg.2599

20. 12-methyl-tridecanoyl-ACPmalonyl-[acyl-carrier-protein] C-acyltransferase (decarboxylating)
   12-methyl-tridecanoyl-ACP + H+ + Malonyl-[acyl-carrier protein] -> 14-methyl-3-oxo-pentadecanoyl-ACP + acyl carrier protein + CO2  (cytosol)
   Genes: 411486.3.peg.2601 and 411486.3.peg.2606

21. 14-methyl-3-oxo-pentadecanoyl-ACPNADP+ oxidoreductase
   14-methyl-3-oxo-pentadecanoyl-ACP + H+ + NADPH <-> 14-methyl-3-hydroxy-pentadecanoyl-ACP + NADP+  (cytosol)
   Genes: (411486.3.peg.2131 and 411486.3.peg.428) or 411486.3.peg.2564 or (411486.3.peg.2602 and 411486.3.peg.3510) or 411486.3.peg.3030

22. 14-methyl-3-hydroxy-pentadecanoyl-ACP hydro-lyase
   14-methyl-3-hydroxy-pentadecanoyl-ACP -> 14-methyl-trans-pentadec-2-enoyl-ACP + H2O  (cytosol)
   Genes: 411486.3.peg.2599

23. 12-methyl-tetra-decanoyl-ACPmalonyl-[acyl-carrier-protein] C-acyltransferase (decarboxylating)
   12-methyl-tetra-decanoyl-ACP + H+ + Malonyl-[acyl-carrier protein] -> 14-methyl-3-oxo-hexa-decanoyl-ACP + acyl carrier protein + CO2  (cytosol)
   Genes: 411486.3.peg.2601 and 411486.3.peg.2606

24. 14-methyl-3-oxo-hexa-decanoyl-ACPNADP+ oxidoreductase
   14-methyl-3-oxo-hexa-decanoyl-ACP + H+ + NADPH <-> 14-methyl-3-hydroxy-hexa-decanoyl-ACP + NADP+  (cytosol)
   Genes: (411486.3.peg.2131 and 411486.3.peg.428) or 411486.3.peg.2564 or (411486.3.peg.2602 and 411486.3.peg.3510) or 411486.3.peg.3030

25. 14-methyl-3-hydroxy-hexa-decanoyl-ACP hydro-lyase
   14-methyl-3-hydroxy-hexa-decanoyl-ACP -> 14-methyl-trans-hexa-dec-2-enoyl-ACP + H2O  (cytosol)
   Genes: 411486.3.peg.2599

26. 13-methyl-tetra-decanoyl-ACPmalonyl-[acyl-carrier-protein] C-acyltransferase (decarboxylating)
   13-methyl-tetra-decanoyl-ACP + H+ + Malonyl-[acyl-carrier protein] -> 15-methyl-3-oxo-hexa-decanoyl-ACP + acyl carrier protein + CO2  (cytosol)
   Genes: 411486.3.peg.2601 and 411486.3.peg.2606

27. 15-methyl-3-oxo-hexa-decanoyl-ACPNADP+ oxidoreductase
   15-methyl-3-oxo-hexa-decanoyl-ACP + H+ + NADPH <-> 15-methyl-3-hydroxy-hexa-decanoyl-ACP + NADP+  (cytosol)
   Genes: (411486.3.peg.2131 and 411486.3.peg.428) or 411486.3.peg.2564 or (411486.3.peg.2602 and 411486.3.peg.3510) or 411486.3.peg.3030

28. 15-methyl-3-hydroxy-hexa-decanoyl-ACP hydro-lyase
   15-methyl-3-hydroxy-hexa-decanoyl-ACP -> 15-methyl-trans-hexa-dec-2-enoyl-ACP + H2O  (cytosol)
   Genes: 411486.3.peg.2599

29. 3-oxoacyl-[acyl-carrier-protein] synthase (n-C16:0), EC 2.3.1.86
   H+ + Malonyl-[acyl-carrier protein] + Myristoyl-ACP (n-C14:0ACP) -> 3-Oxohexadecanoyl-[acyl-carrier protein] + acyl carrier protein + CO2  (cytosol)
   Genes: 411486.3.peg.2601 and 411486.3.peg.2606

30. 3-oxoacyl-[acyl-carrier-protein] reductase (n-C16:0), EC 1.1.1.100, 2.3.1.-, 2.3.1.85
   3-Oxohexadecanoyl-[acyl-carrier protein] + H+ + NADPH <-> R-3-hydroxypalmitoyl-[acyl-carrier protein] + NADP+  (cytosol)
   Genes: (411486.3.peg.2131 and 411486.3.peg.428) or 411486.3.peg.2564 or (411486.3.peg.2602 and 411486.3.peg.3510) or 411486.3.peg.3030

31. 3-hydroxyacyl-[acyl-carrier-protein] dehydratase (n-C16:0), EC 2.3.1.-, 2.3.1.85, 2.3.1.86
   R-3-hydroxypalmitoyl-[acyl-carrier protein] -> H2O + trans-Hexadec-2-enoyl-[acyl-carrier protein]  (cytosol)
   Genes: 411486.3.peg.2599

32. 3-oxoacyl-[acyl-carrier-protein] synthase (n-C18:0), EC 2.3.1.41
   H+ + Malonyl-[acyl-carrier protein] + Palmitoyl-ACP (n-C16:0ACP) -> 3-Oxooctadecanoyl-[acyl-carrier protein] + acyl carrier protein + CO2  (cytosol)
   Genes: 411486.3.peg.2601 and 411486.3.peg.2606

33. 3-oxoacyl-[acyl-carrier-protein] reductase (n-C18:0), EC 1.1.1.100
   3-Oxooctadecanoyl-[acyl-carrier protein] + H+ + NADPH <-> (R)-3-Hydroxyoctadecanoyl-[acyl-carrier protein] + NADP+  (cytosol)
   Genes: (411486.3.peg.2131 and 411486.3.peg.428) or 411486.3.peg.2564 or (411486.3.peg.2602 and 411486.3.peg.3510) or 411486.3.peg.3030

34. 3-hydroxyacyl-[acyl-carrier-protein] dehydratase (n-C18:0), EC 2.3.1.-, 4.2.1.-, 4.2.1.61
   (R)-3-Hydroxyoctadecanoyl-[acyl-carrier protein] -> H2O + trans-octadec-2-enoyl-[acyl-carrier protein]  (cytosol)
   Genes: 411486.3.peg.2599

35. 2-methylpropionyl-ACPmalonyl-[acyl-carrier-protein] C-acyltransferase (decarboxylating)
   2-methylpropionyl-ACP,isobutyryl-ACP + H+ + Malonyl-[acyl-carrier protein] -> 4-methyl-3-oxo-pentanoyl-ACP + acyl carrier protein + CO2  (cytosol)
   Genes: 411486.3.peg.2601 and 411486.3.peg.2606

36. 4-methyl-3-oxo-pentanoyl-ACPNADP+ oxidoreductase
   4-methyl-3-oxo-pentanoyl-ACP + H+ + NADPH <-> 4-methyl-3-hydroxy-pentanoyl-ACP + NADP+  (cytosol)
   Genes: (411486.3.peg.2131 and 411486.3.peg.428) or 411486.3.peg.2564 or (411486.3.peg.2602 and 411486.3.peg.3510) or 411486.3.peg.3030

37. 4-methyl-3-hydroxy-pentanoyl-ACP hydro-lyase
   4-methyl-3-hydroxy-pentanoyl-ACP -> 4-methyl-trans-pent-2-enoyl-ACP + H2O  (cytosol)
   Genes: 411486.3.peg.2599

38. 3-methylbutanoyl-ACPmalonyl-[acyl-carrier-protein] C-acyltransferase (decarboxylating)
   3-methylbutanoyl-ACP,isovaleryl-ACP + H+ + Malonyl-[acyl-carrier protein] -> 5-methyl-3-oxo-hexanoyl-ACP + acyl carrier protein + CO2  (cytosol)
   Genes: 411486.3.peg.2601 and 411486.3.peg.2606

39. 5-methyl-3-oxo-hexanoyl-ACPNADP+ oxidoreductase
   5-methyl-3-oxo-hexanoyl-ACP + H+ + NADPH <-> 5-methyl-3-hydroxy-hexanoyl-ACP + NADP+  (cytosol)
   Genes: (411486.3.peg.2131 and 411486.3.peg.428) or 411486.3.peg.2564 or (411486.3.peg.2602 and 411486.3.peg.3510) or 411486.3.peg.3030

40. 5-methyl-3-hydroxy-hexanoyl-ACP hydro-lyase
   5-methyl-3-hydroxy-hexanoyl-ACP -> 5-methyl-trans-hex-2-enoyl-ACP + H2O  (cytosol)
   Genes: 411486.3.peg.2599

41. 4-methyl-3-oxo-hexanoyl-ACPmalonyl-[acyl-carrier-protein] C-acyltransferase (decarboxylating)
   2-methylbutanoyl-ACP,2-methylbutyryl-ACP + H+ + Malonyl-[acyl-carrier protein] -> 4-methyl-3-oxo-hexanoyl-ACP + acyl carrier protein + CO2  (cytosol)
   Genes: 411486.3.peg.2601 and 411486.3.peg.2606

42. 4-methyl-3-oxo-hexanoyl-ACPNADP+ oxidoreductase
   4-methyl-3-oxo-hexanoyl-ACP + H+ + NADPH <-> 4-methyl-3-hydroxy-hexanoyl-ACP + NADP+  (cytosol)
   Genes: (411486.3.peg.2131 and 411486.3.peg.428) or 411486.3.peg.2564 or (411486.3.peg.2602 and 411486.3.peg.3510) or 411486.3.peg.3030

43. 4-methyl-3-hydroxy-hexanoyl-ACP hydro-lyase
   4-methyl-3-hydroxy-hexanoyl-ACP -> 4-methyl-trans-hex-2-enoyl-ACP + H2O  (cytosol)
   Genes: 411486.3.peg.2599

44. 4-methyl-pentanoyl-ACPmalonyl-[acyl-carrier-protein] C-acyltransferase (decarboxylating)
   4-methyl-pentanoyl-ACP + H+ + Malonyl-[acyl-carrier protein] -> 6-methyl-3-oxo-heptanoyl-ACP + acyl carrier protein + CO2  (cytosol)
   Genes: 411486.3.peg.2601 and 411486.3.peg.2606

45. 6-methyl-3-oxo-heptanoyl-ACPNADP+ oxidoreductase
   6-methyl-3-oxo-heptanoyl-ACP + H+ + NADPH <-> 6-methyl-3-hydroxy-heptanoyl-ACP + NADP+  (cytosol)
   Genes: (411486.3.peg.2131 and 411486.3.peg.428) or 411486.3.peg.2564 or (411486.3.peg.2602 and 411486.3.peg.3510) or 411486.3.peg.3030

46. 6-methyl-3-hydroxy-heptanoyl-ACP hydro-lyase
   6-methyl-3-hydroxy-heptanoyl-ACP -> 6-methyl-trans-hept-2-enoyl-ACP + H2O  (cytosol)
   Genes: 411486.3.peg.2599

47. 4-methyl-hexanoyl-ACPmalonyl-[acyl-carrier-protein] C-acyltransferase (decarboxylating)
   4-methyl-hexanoyl-ACP + H+ + Malonyl-[acyl-carrier protein] -> 6-methyl-3-oxo-octanoyl-ACP + acyl carrier protein + CO2  (cytosol)
   Genes: 411486.3.peg.2601 and 411486.3.peg.2606

48. 6-methyl-3-oxo-octanoyl-ACPNADP+ oxidoreductase
   6-methyl-3-oxo-octanoyl-ACP + H+ + NADPH <-> 6-methyl-3-hydroxy-octanoyl-ACP + NADP+  (cytosol)
   Genes: (411486.3.peg.2131 and 411486.3.peg.428) or 411486.3.peg.2564 or (411486.3.peg.2602 and 411486.3.peg.3510) or 411486.3.peg.3030

49. 6-methyl-3-hydroxy-octanoyl-ACP hydro-lyase
   6-methyl-3-hydroxy-octanoyl-ACP -> 6-methyl-trans-oct-2-enoyl-ACP + H2O  (cytosol)
   Genes: 411486.3.peg.2599

50. 5-methyl-hexanoyl-ACPmalonyl-[acyl-carrier-protein] C-acyltransferase (decarboxylating)
   5-methyl-hexanoyl-ACP + H+ + Malonyl-[acyl-carrier protein] -> 7-methyl-3-oxo-octanoyl-ACP + acyl carrier protein + CO2  (cytosol)
   Genes: 411486.3.peg.2601 and 411486.3.peg.2606

51. 7-methyl-3-oxo-octanoyl-ACPNADP+ oxidoreductase
   7-methyl-3-oxo-octanoyl-ACP + H+ + NADPH <-> 7-methyl-3-hydroxy-octanoyl-ACP + NADP+  (cytosol)
   Genes: (411486.3.peg.2131 and 411486.3.peg.428) or 411486.3.peg.2564 or (411486.3.peg.2602 and 411486.3.peg.3510) or 411486.3.peg.3030

52. 7-methyl-3-hydroxy-octanoyl-ACP hydro-lyase
   7-methyl-3-hydroxy-octanoyl-ACP -> 7-methyl-trans-oct-2-enoyl-ACP + H2O  (cytosol)
   Genes: 411486.3.peg.2599

53. 3-oxoacyl-[acyl-carrier-protein] synthase (n-C6:0), EC 2.3.1.86
   Butyryl-ACP (n-C4:0ACP) + H+ + Malonyl-[acyl-carrier protein] -> 3-Oxohexanoyl-[acyl-carrier protein] + acyl carrier protein + CO2  (cytosol)
   Genes: 411486.3.peg.2601 and 411486.3.peg.2606

54. 3-oxoacyl-[acyl-carrier-protein] reductase (n-C6:0), EC 1.1.1.100, 2.3.1.-, 2.3.1.85
   3-Oxohexanoyl-[acyl-carrier protein] + H+ + NADPH <-> (R)-3-Hydroxyhexanoyl-[acyl-carrier protein] + NADP+  (cytosol)
   Genes: (411486.3.peg.2131 and 411486.3.peg.428) or 411486.3.peg.2564 or (411486.3.peg.2602 and 411486.3.peg.3510) or 411486.3.peg.3030

55. 3-hydroxyacyl-[acyl-carrier-protein] dehydratase (n-C6:0), EC 2.3.1.-, 2.3.1.85, 2.3.1.86
   (R)-3-Hydroxyhexanoyl-[acyl-carrier protein] -> H2O + trans-Hex-2-enoyl-[acyl-carrier protein]  (cytosol)
   Genes: 411486.3.peg.2599

56. 6-methyl-heptanoyl-ACPmalonyl-[acyl-carrier-protein] C-acyltransferase (decarboxylating)
   6-methyl-heptanoyl-ACP + H+ + Malonyl-[acyl-carrier protein] -> 8-methyl-3-oxo-nonanoyl-ACP + acyl carrier protein + CO2  (cytosol)
   Genes: 411486.3.peg.2601 and 411486.3.peg.2606

57. 8-methyl-3-oxo-nonanoyl-ACPNADP+ oxidoreductase
   8-methyl-3-oxo-nonanoyl-ACP + H+ + NADPH <-> 8-methyl-3-hydroxy-nonanoyl-ACP + NADP+  (cytosol)
   Genes: (411486.3.peg.2131 and 411486.3.peg.428) or 411486.3.peg.2564 or (411486.3.peg.2602 and 411486.3.peg.3510) or 411486.3.peg.3030

58. 8-methyl-3-hydroxy-nonanoyl-ACP hydro-lyase
   8-methyl-3-hydroxy-nonanoyl-ACP -> 8-methyl-trans-non-2-enoyl-ACP + H2O  (cytosol)
   Genes: 411486.3.peg.2599

59. 6-methyl-octanoyl-ACPmalonyl-[acyl-carrier-protein] C-acyltransferase (decarboxylating)
   6-methyl-octanoyl-ACP + H+ + Malonyl-[acyl-carrier protein] -> 8-methyl-3-oxo-decanoyl-ACP + acyl carrier protein + CO2  (cytosol)
   Genes: 411486.3.peg.2601 and 411486.3.peg.2606

60. 8-methyl-3-oxo-decanoyl-ACPNADP+ oxidoreductase
   8-methyl-3-oxo-decanoyl-ACP + H+ + NADPH <-> 8-methyl-3-hydroxy-decanoyl-ACP + NADP+  (cytosol)
   Genes: (411486.3.peg.2131 and 411486.3.peg.428) or 411486.3.peg.2564 or (411486.3.peg.2602 and 411486.3.peg.3510) or 411486.3.peg.3030

61. 8-methyl-3-hydroxy-decanoyl-ACP hydro-lyase
   8-methyl-3-hydroxy-decanoyl-ACP -> 8-methyl-trans-dec-2-enoyl-ACP + H2O  (cytosol)
   Genes: 411486.3.peg.2599

62. 7-methyl-octanoyl-ACPmalonyl-[acyl-carrier-protein] C-acyltransferase (decarboxylating)
   7-methyl-octanoyl-ACP + H+ + Malonyl-[acyl-carrier protein] -> 9-methyl-3-oxo-decanoyl-ACP + acyl carrier protein + CO2  (cytosol)
   Genes: 411486.3.peg.2601 and 411486.3.peg.2606

63. 9-methyl-3-oxo-decanoyl-ACPNADP+ oxidoreductase
   9-methyl-3-oxo-decanoyl-ACP + H+ + NADPH <-> 9-methyl-3-hydroxy-decanoyl-ACP + NADP+  (cytosol)
   Genes: (411486.3.peg.2131 and 411486.3.peg.428) or 411486.3.peg.2564 or (411486.3.peg.2602 and 411486.3.peg.3510) or 411486.3.peg.3030

64. 9-methyl-3-hydroxy-decanoyl-ACP hydro-lyase
   9-methyl-3-hydroxy-decanoyl-ACP -> 9-methyl-trans-dec-2-enoyl-ACP + H2O  (cytosol)
   Genes: 411486.3.peg.2599

65. 3-oxoacyl-[acyl-carrier-protein] synthase (n-C8:0), EC 2.3.1.86
   H+ + Hexanoyl-ACP (n-C6:0ACP) + Malonyl-[acyl-carrier protein] -> 3-Oxooctanoyl-[acyl-carrier protein] + acyl carrier protein + CO2  (cytosol)
   Genes: 411486.3.peg.2601 and 411486.3.peg.2606

66. 3-oxoacyl-[acyl-carrier-protein] reductase (n-C8:0), EC 1.1.1.100, 2.3.1.-, 2.3.1.85
   3-Oxooctanoyl-[acyl-carrier protein] + H+ + NADPH <-> (R)-3-Hydroxyoctanoyl-[acyl-carrier protein] + NADP+  (cytosol)
   Genes: (411486.3.peg.2131 and 411486.3.peg.428) or 411486.3.peg.2564 or (411486.3.peg.2602 and 411486.3.peg.3510) or 411486.3.peg.3030

67. 3-hydroxyacyl-[acyl-carrier-protein] dehydratase (n-C8:0), EC 2.3.1.-, 2.3.1.85, 2.3.1.86
   (R)-3-Hydroxyoctanoyl-[acyl-carrier protein] -> H2O + trans-Oct-2-enoyl-[acyl-carrier protein]  (cytosol)
   Genes: 411486.3.peg.2599

68. 8-methyl-decanoyl-ACPmalonyl-[acyl-carrier-protein] C-acyltransferase (decarboxylating)
   8-methyl-decanoyl-ACP + H+ + Malonyl-[acyl-carrier protein] -> 10-methyl-3-oxo-dodecanoyl-ACP + acyl carrier protein + CO2  (cytosol)
   Genes: 411486.3.peg.2601 and 411486.3.peg.2606

69. 10-methyl-3-oxo-dodecanoyl-ACPNADP+ oxidoreductase
   10-methyl-3-oxo-dodecanoyl-ACP + H+ + NADPH <-> 10-methyl-3-hydroxy-dodecanoyl-ACP + NADP+  (cytosol)
   Genes: (411486.3.peg.2131 and 411486.3.peg.428) or 411486.3.peg.2564 or (411486.3.peg.2602 and 411486.3.peg.3510) or 411486.3.peg.3030

70. 10-methyl-3-hydroxy-dodecanoyl-ACP hydro-lyase
   10-methyl-3-hydroxy-dodecanoyl-ACP -> 10-methyl-trans-dodec-2-enoyl-ACP + H2O  (cytosol)
   Genes: 411486.3.peg.2599

71. 8-methyl-nonanoyl-ACPmalonyl-[acyl-carrier-protein] C-acyltransferase (decarboxylating)
   8-methyl-nonanoyl-ACP + H+ + Malonyl-[acyl-carrier protein] -> 10-methyl-3-oxo-undecanoyl-ACP + acyl carrier protein + CO2  (cytosol)
   Genes: 411486.3.peg.2601 and 411486.3.peg.2606

72. 10-methyl-3-oxo-undecanoyl-ACPNADP+ oxidoreductase
   10-methyl-3-oxo-undecanoyl-ACP + H+ + NADPH <-> 10-methyl-3-hydroxy-undecanoyl-ACP + NADP+  (cytosol)
   Genes: (411486.3.peg.2131 and 411486.3.peg.428) or 411486.3.peg.2564 or (411486.3.peg.2602 and 411486.3.peg.3510) or 411486.3.peg.3030

73. 10-methyl-3-hydroxy-undecanoyl-ACP hydro-lyase
   10-methyl-3-hydroxy-undecanoyl-ACP -> 10-methyl-trans-undec-2-enoyl-ACP + H2O  (cytosol)
   Genes: 411486.3.peg.2599

74. 9-methyl-decanoyl-ACPmalonyl-[acyl-carrier-protein] C-acyltransferase (decarboxylating)
   9-methyl-decanoyl-ACP + H+ + Malonyl-[acyl-carrier protein] -> 11-methyl-3-oxo-dodecanoyl-ACP + acyl carrier protein + CO2  (cytosol)
   Genes: 411486.3.peg.2601 and 411486.3.peg.2606

75. 11-methyl-3-oxo-dodecanoyl-ACPNADP+ oxidoreductase
   11-methyl-3-oxo-dodecanoyl-ACP + H+ + NADPH <-> 11-methyl-3-hydroxy-dodecanoyl-ACP + NADP+  (cytosol)
   Genes: (411486.3.peg.2131 and 411486.3.peg.428) or 411486.3.peg.2564 or (411486.3.peg.2602 and 411486.3.peg.3510) or 411486.3.peg.3030

76. 11-methyl-3-hydroxy-dodecanoyl-ACP hydro-lyase
   11-methyl-3-hydroxy-dodecanoyl-ACP -> 11-methyl-trans-dodec-2-enoyl-ACP + H2O  (cytosol)
   Genes: 411486.3.peg.2599

77. 3-hydroxyacyl-CoA dehydratase (3-hydroxyisobutyryl-CoA), EC 4.2.1.17
   2-Methylprop-2-enoyl-CoA + H2O -> (S)-3-Hydroxyisobutyryl-CoA  (cytosol)
   Genes: 411486.3.peg.2945

78. 3-hydroxyacyl-CoA ((R)-3-hydroxybutanoyl-CoA)
   (R)-3-hydroxybutanoyl-CoA(4-) <-> crotonoyl-CoA(4-) + H2O  (cytosol)
   Genes: 411486.3.peg.3035

79. 3-hydroxyacyl-CoA dehydratase (3-hydroxybutanoyl-CoA), EC 4.2.1.150, 4.2.1.17, 4.2.1.55
   (S)-3-hydroxybutanoyl-CoA(4-) <-> crotonoyl-CoA(4-) + H2O  (cytosol)
   Genes: 411486.3.peg.2945

80. 2-Methylprop-2-enoyl-CoA (2-Methylbut-2-enoyl-CoA)
   2-methylcrotonoyl-CoA(4-) + H2O <-> (2S,3S)-3-hydroxy-2-methylbutanoyl-CoA(4-)  (cytosol)
   Genes: 411486.3.peg.2945

81. 3-hydroxyacyl-CoA dehydrogenase (2-Methylacetoacetyl-CoA), EC 1.1.1.178, 1.1.1.35
   (2S,3S)-3-hydroxy-2-methylbutanoyl-CoA(4-) + NAD+ <-> 2-methylacetoacetyl-CoA(4-) + H+ + NADH  (cytosol)
   Genes: 411486.3.peg.3034

82. fatty-acid--CoA ligase (tetradecanoate)
   ATP + CoA + tetradecanoate (n-C14:0) <-> AMP + Diphosphate + Tetradecanoyl-CoA (n-C14:0CoA)  (cytosol)
   Genes: 411486.3.peg.1940

83. fatty-acid--CoA ligase (hexadecanoate), EC 6.2.1.3
   ATP + CoA + Hexadecanoate (n-C16:0) <-> AMP + Palmitoyl-CoA (n-C16:0CoA) + Diphosphate  (cytosol)
   Genes: 411486.3.peg.1940

84. Fatty-Acid- Coenzyme A Ligase (Hexadecenoate)
   ATP + CoA + Hexadecenoate (n-C16:1) <-> AMP + Hexadecenoyl-CoA (n-C16:1CoA) + Diphosphate  (cytosol)
   Genes: 411486.3.peg.1940

85. fatty-acid--CoA ligase (octadecanoate), EC 6.2.1.3
   ATP + CoA + octadecanoate (n-C18:0) <-> AMP + Diphosphate + Stearoyl-CoA (n-C18:0CoA)  (cytosol)
   Genes: 411486.3.peg.1940

86. fatty-acid--CoA ligase (octadecenoate)
   ATP + CoA + octadecenoate (n-C18:1) <-> AMP + Octadecenoyl-CoA (n-C18:1CoA) + Diphosphate  (cytosol)
   Genes: 411486.3.peg.1940

87. fatty-acid--CoA ligase (ANTEISO15)
   ATP + CoA + Fatty acid (Anteiso-C15:0) <-> fa4coa,Anteiso-C15:0 CoA Anteisopentadecanoyl-CoA + AMP + Diphosphate  (cytosol)
   Genes: 411486.3.peg.1940

88. fatty-acid--CoA ligase (ANTEISO17)
   ATP + CoA + Fatty acid (Anteiso-C17:0) <-> fa12coa,Anteiso-C17:0 CoA Anteisoheptadecanoyl-CoA + AMP + Diphosphate  (cytosol)
   Genes: 411486.3.peg.1940

89. fatty-acid--CoA ligase (ISO14)
   ATP + CoA + Fatty acid (Iso-C14:0) <-> AMP + fa1coa,Iso-C14:0 CoA Isotetradecanoyl-CoA + Diphosphate  (cytosol)
   Genes: 411486.3.peg.1940

90. fatty-acid--CoA ligase (ISO15)
   ATP + CoA + Fatty acid (Iso-C15:0) <-> AMP + fa3coa,Iso-C15:0 CoA Isopentadecanoyl-CoA + Diphosphate  (cytosol)
   Genes: 411486.3.peg.1940

91. fatty-acid--CoA ligase (ISO16)
   ATP + CoA + Fatty acid (iso-C16:0) <-> AMP + fa6coa,Iso-C16:0 CoA Isohexadecanoyl-CoA + Diphosphate  (cytosol)
   Genes: 411486.3.peg.1940

92. fatty-acid--CoA ligase (ISO17)
   ATP + CoA + Fatty acid (Iso-C17:0) <-> AMP + fa11coa, Iso-C17:0 CoA Isoheptadecanoyl-CoA + Diphosphate  (cytosol)
   Genes: 411486.3.peg.1940

93. 3-hydroxyacyl-CoA dehydrogenase (acetoacetyl-CoA), EC 1.1.1.35
   Acetoacetyl-CoA + H+ + NADH <-> (S)-3-hydroxybutanoyl-CoA(4-) + NAD+  (cytosol)
   Genes: 411486.3.peg.3034

94. 3-hydroxyacyl-CoA dehydrogenase (3-oxohexanoyl-CoA), EC 1.1.1.211, 1.1.1.35
   3-Oxohexanoyl-CoA + H+ + NADH <-> (S)-3-Hydroxyhexanoyl-CoA + NAD+  (cytosol)
   Genes: 411486.3.peg.3034

95. 3-hydroxyacyl-CoA dehydratase (3-hydroxyhexanoyl-CoA), EC 4.2.1.17, 4.2.1.74
   (S)-3-Hydroxyhexanoyl-CoA <-> H2O + trans-Hex-2-enoyl-CoA  (cytosol)
   Genes: 411486.3.peg.2945

96. 3-hydroxyacyl-CoA dehydrogenase (3-oxooctanoyl-CoA), EC 1.1.1.211, 1.1.1.35
   3-Oxooctanoyl-CoA + H+ + NADH <-> (S)-3-Hydroxyoctanoyl-CoA + NAD+  (cytosol)
   Genes: 411486.3.peg.3034

97. 3-hydroxyacyl-CoA dehydratase (3-hydroxyoctanoyl-CoA), EC 4.2.1.17, 4.2.1.74
   (S)-3-Hydroxyoctanoyl-CoA <-> H2O + trans-Oct-2-enoyl-CoA  (cytosol)
   Genes: 411486.3.peg.2945

98. 3-hydroxyacyl-CoA dehydrogenase (3-oxodecanoyl-CoA), EC 1.1.1.211, 1.1.1.35
   3-Oxodecanoyl-CoA + H+ + NADH <-> (S)-3-Hydroxydecanoyl-CoA + NAD+  (cytosol)
   Genes: 411486.3.peg.3034

99. 3-hydroxyacyl-CoA dehydratase (3-hydroxydecanoyl-CoA), EC 4.2.1.17, 4.2.1.74
   (S)-3-Hydroxydecanoyl-CoA <-> trans-Dec-2-enoyl-CoA + H2O  (cytosol)
   Genes: 411486.3.peg.2945

100. 3-hydroxyacyl-CoA dehydrogenase (3-oxododecanoyl-CoA), EC 1.1.1.211, 1.1.1.35
   3-Oxododecanoyl-CoA + H+ + NADH <-> (S)-3-Hydroxydodecanoyl-CoA + NAD+  (cytosol)
   Genes: 411486.3.peg.3034

101. 3-hydroxyacyl-CoA dehydratase (3-hydroxydodecanoyl-CoA), EC 4.2.1.17, 4.2.1.74
   (S)-3-Hydroxydodecanoyl-CoA <-> trans-Dodec-2-enoyl-CoA + H2O  (cytosol)
   Genes: 411486.3.peg.2945

102. 3-hydroxyacyl-CoA dehydrogenase (3-oxotetradecanoyl-CoA), EC 1.1.1.211, 1.1.1.35
   3-Oxotetradecanoyl-CoA + H+ + NADH <-> (S)-3-Hydroxytetradecanoyl-CoA + NAD+  (cytosol)
   Genes: 411486.3.peg.3034

103. 3-hydroxyacyl-CoA dehydratase (3-hydroxytetradecanoyl-CoA), EC 4.2.1.17, 4.2.1.74
   (S)-3-Hydroxytetradecanoyl-CoA <-> H2O + trans-Tetradec-2-enoyl-CoA  (cytosol)
   Genes: 411486.3.peg.2945

104. 3-hydroxyacyl-CoA dehydrogenase (3-oxohexadecanoyl-CoA), EC 1.1.1.211, 1.1.1.35
   3-oxopalmitoyl-CoA(4-) + H+ + NADH <-> (S)-3-Hydroxyhexadecanoyl-CoA + NAD+  (cytosol)
   Genes: 411486.3.peg.3034

105. 3-hydroxyacyl-CoA dehydratase (3-hydroxyhexadecanoyl-CoA), EC 4.2.1.17, 4.2.1.74
   (S)-3-Hydroxyhexadecanoyl-CoA <-> H2O + trans-Hexadec-2-enoyl-CoA  (cytosol)
   Genes: 411486.3.peg.2945

106. 3-hydroxyadipyl-CoA dehydrogenase (NADH), EC 1.1.1.157, 1.1.1.35
   (3S)-3-Hydroxyadipyl-CoA + NAD+ -> H+ + NADH + 3-Oxoadipyl-CoA  (cytosol)
   Genes: 411486.3.peg.3034

107. beta-ketoacyl-ACP synthase, EC 2.3.1.-, 2.3.1.179, 2.3.1.180
   Acetyl-ACP + H+ + Malonyl-[acyl-carrier protein] -> acyl carrier protein + Acetoacetyl-ACP + CO2  (cytosol)
   Genes: 411486.3.peg.2601 and 411486.3.peg.2606

108. 3-oxoacyl-[acyl-carrier-protein] reductase (n-C4:0), EC 1.1.1.100
   Acetoacetyl-ACP + H+ + NADPH <-> (3R)-3-Hydroxyacyl-[acyl-carrier protein] + NADP+  (cytosol)
   Genes: (411486.3.peg.2131 and 411486.3.peg.428) or 411486.3.peg.2564 or (411486.3.peg.2602 and 411486.3.peg.3510) or 411486.3.peg.3030

109. 3-hydroxyacyl-[acyl-carrier-protein] dehydratase (n-C4:0), EC 4.2.1.58
   (3R)-3-Hydroxyacyl-[acyl-carrier protein] -> But-2-enoyl-[acyl-carrier protein] + H2O  (cytosol)
   Genes: 411486.3.peg.2599

110. 3-hydroxy-palmetoyl-ACP synthesis
   2 H+ + Malonyl-[acyl-carrier protein] + Myristoyl-ACP (n-C14:0ACP) + NADPH -> R-3-hydroxypalmitoyl-[acyl-carrier protein] + acyl carrier protein + CO2 + NADP+  (cytosol)